A KEGG organism pathway
Organism: Paenarthrobacter sp. YJN-D (Prokaryotes > Bacteria > Actinomycetota > Paenarthrobacter)
Projected from a reference pathway through KEGG orthologs, so not all of it need apply to this organism.
Only part of this genome's gene assignments is listed here.

## Interactions and regulation (reference wiring, genes placed by orthology)
  HMI60_13295 [nagZ]/HMI60_19695 [nagZ] indirectly inhibits HMI60_01445 [blaI].
  beta-Lactam antibiotics inhibits HMI60_01175 [ftsI].

## Genes
  HMI60_13295: glycoside hydrolase family 3 protein [K01207; EC 3.2.1.52]
  HMI60_19695: glycoside hydrolase family 3 protein [K01207; EC 3.2.1.52]
  HMI60_01445: transcriptional regulator [K02171]
  HMI60_01175: penicillin-binding protein 2 [K03587; EC 3.4.16.4]

Name of this pathway: beta-Lactam resistance - Paenarthrobacter sp. YJN-D
KEGG pathway payn01501
Class: Human Diseases > Drug resistance: antimicrobial
